One subsystem of S1SBMLmodel (MolecularBioinformatics/NAD-GSMM), a genome-scale metabolic model of Homo sapiens: 4 reactions and 2 genes.

1. GLU5Km ATP + L-Glutamate --> ADP + L-Glutamyl 5-phosphate, EC 2.7.2.11
   ATP + L-Glutamate -> ADP + L-Glutamyl 5-phosphate  (unknownCompartment2)
   Genes: ALDH18A1

2. G5SDym L-Glutamyl 5-phosphate + NADPH + H+ --> L-Glutamate 5-semialdehyde + Orthophosphate + NADP+, EC 1.2.1.41
   L-Glutamyl 5-phosphate + H + NADPH <-> L-Glutamate 5-semialdehyde + NADP + Orthophosphate  (unknownCompartment2)
   Genes: ALDH18A1

3. P5CRm (S)-1-Pyrroline-5-carboxylate + NADPH + H+ --> L-Proline + NADP+, EC 1.5.1.2
   (S)-1-Pyrroline-5-carboxylate + 2 H + NADPH -> NADP + L-Proline  (unknownCompartment2)
   Genes: PYCR1

4. P5CRxm (S)-1-Pyrroline-5-carboxylate + NADH + H+ --> L-Proline + NAD+, EC 1.5.1.2
   (S)-1-Pyrroline-5-carboxylate + 2 H + NADH -> NAD + L-Proline  (unknownCompartment2)
   Genes: PYCR1

Genes: ALDH18A1, PYCR1

Subsystem: Proline synthesis